Pentose phosphate pathway in Latilactobacillus curvatus
Subsystem of Latilactobacillus_curvatus_ELA204100__testmultiplegenomes.RAST.fbamodel (TheMEMOLab/SalmonMicrobialGenomeAtlas_SMGA), a genome-scale metabolic model of Latilactobacillus curvatus. It holds 9 reactions and 9 genes.
The model file names no subsystems; reactions are grouped by the subsystem or pathway that their identifiers have in BiGG, VMH, KEGG or MetaCyc, so a group may be only a fragment of its pathway.

1. 6-Phospho-D-glucono-1,5-lactone lactonohydrolase, EC 3.1.1.31
   H2O + 6-phospho-D-glucono-1-5-lactone -> H+ + 6-Phospho-D-gluconate  (cytosol_0)
   Genes: Latilactobacillus_curvatus_ELA204100__testmultiplegenomes.RAST.CDS.1059

2. 6-Phospho-D-gluconate:NADP+ 2-oxidoreductase (decarboxylating), EC 1.1.1.351, 1.1.1.44
   NADP + 6-Phospho-D-gluconate -> NADPH + CO2 + D-Ribulose5-phosphate  (cytosol_0)
   Genes: (Latilactobacillus_curvatus_ELA204100__testmultiplegenomes.RAST.CDS.210 or Latilactobacillus_curvatus_ELA204100__testmultiplegenomes.RAST.CDS.1203) or (Latilactobacillus_curvatus_ELA204100__testmultiplegenomes.RAST.CDS.1203 or Latilactobacillus_curvatus_ELA204100__testmultiplegenomes.RAST.CDS.210)

3. D ribose 5 phosphate aldose ketose isomerase, EC 5.3.1.6
   ribose-5-phosphate <-> D-Ribulose5-phosphate  (cytosol_0)
   Genes: Latilactobacillus_curvatus_ELA204100__testmultiplegenomes.RAST.CDS.1181

4. D-Ribulose-5-phosphate 3-epimerase, EC 5.1.3.1
   D-Ribulose5-phosphate <-> D-Xylulose5-phosphate  (cytosol_0)
   Genes: Latilactobacillus_curvatus_ELA204100__testmultiplegenomes.RAST.CDS.885

5. D Xylulose 5 phosphate D glyceraldehyde 3 phosphate lyase adding phosphate acetyl phosphate forming, EC 4.1.2.22, 4.1.2.9
   Phosphate + D-Xylulose5-phosphate -> H2O + Glyceraldehyde3-phosphate + Acetylphosphate  (cytosol_0)
   Genes: Latilactobacillus_curvatus_ELA204100__testmultiplegenomes.RAST.CDS.1206

6. ATP:D-Gluconate 6-phosphotransferase, EC 2.7.1.12
   ATP + GLCN -> ADP + H+ + 6-Phospho-D-gluconate  (cytosol_0)
   Genes: Latilactobacillus_curvatus_ELA204100__testmultiplegenomes.RAST.CDS.1202

7. ATP:D-ribose 5-phosphotransferase, EC 2.7.1.15
   ATP + D-Ribose -> ADP + H+ + ribose-5-phosphate  (cytosol_0)
   Genes: Latilactobacillus_curvatus_ELA204100__testmultiplegenomes.RAST.CDS.1289

8. ATP D ribose 5 phosphate diphosphotransferase, EC 2.7.6.1
   ATP + ribose-5-phosphate <-> AMP + H+ + PRPP  (cytosol_0)
   Genes: Latilactobacillus_curvatus_ELA204100__testmultiplegenomes.RAST.CDS.1907

9. Deoxyribokinase, EC 2.7.1.15
   ADP + H+ + deoxyribose-5-phosphate <-> ATP + Thyminose  (cytosol_0)
   Genes: Latilactobacillus_curvatus_ELA204100__testmultiplegenomes.RAST.CDS.1289